One subsystem of AGORA2 Helicobacter pylori Rif1, a genome-scale metabolic model of Helicobacter pylori Rif1, version 2.01: 11 reactions and 13 genes.
Reactions are grouped by the subsystem they have in other AGORA2 strains.

1. 3-deoxy-D-arabino-heptulosonate 7-phosphate synthetase, EC 4.1.2.15
   D-Erythrose 4-phosphate + Water + Phosphoenolpyruvate -> 2-Dehydro-3-deoxy-D-arabino-heptonate 7-phosphate + hydrogenphosphate  (cytoplasm)
   Genes: unknown gene and C695_RS00700 and unknown gene

2. 3-dehydroquinate synthase, EC 4.2.3.4
   2-Dehydro-3-deoxy-D-arabino-heptonate 7-phosphate -> 3-Dehydroquinate + hydrogenphosphate  (cytoplasm)
   Genes: C695_RS01450 or WP_001156090.1

3. 3-dehydroquinate dehydratase, irreversible, EC 4.2.1.10
   3-Dehydroquinate -> 3-Dehydroshikimate + Water  (cytoplasm)
   Genes: C695_RS05335 or WP_000699284.1

4. shikimate dehydrogenase, EC 1.1.1.25
   3-Dehydroshikimate + proton + Nicotinamide adenine dinucleotide phosphate - reduced <-> Nicotinamide adenine dinucleotide phosphate + Shikimate  (cytoplasm)
   Genes: C695_RS06445 or WP_000769617.1

5. shikimate kinase, EC 2.7.1.71
   ATP + Shikimate -> ADP + proton + Shikimate 5-phosphate  (cytoplasm)
   Genes: 1234365.3.166_1.peg

6. 3-phosphoshikimate 1-carboxyvinyltransferase, EC 2.5.1.19
   Phosphoenolpyruvate + Shikimate 5-phosphate <-> 5-O-(1-Carboxyvinyl)-3-phosphoshikimate + hydrogenphosphate  (cytoplasm)
   Genes: 1234365.3.415_6.peg

7. chorismate synthase, EC 4.2.3.5
   5-O-(1-Carboxyvinyl)-3-phosphoshikimate -> chorismate + hydrogenphosphate  (cytoplasm)
   Genes: 1234365.3.695.peg

8. chorismate mutase, EC 5.4.99.5
   chorismate -> Prephenate  (cytoplasm)
   Genes: 1234365.3.302_10.peg or 1234365.3.704_10_21.peg

9. L-arogenate:2-oxoglutarate aminotransferase, EC 2.6.1.57
   L-Arogenate + Oxaloacetate <-> L-aspartate + Prephenate  (cytoplasm)
   Genes: 1234365.3.704_10_21.peg

10. 3,4-dihydroxy-L-phenylalanine:oxygen oxidoreductase (deaminating)
   2 L-dopa <-> 2 3-(4-hydroxyphenyl)pyruvate + 2 Ammonium  (cytoplasm)
   Genes: WP_000255244.1

11. Phenylalanine Transaminase, EC 2.6.1.1, 2.6.1.42, 2.6.1.5, 2.6.1.57, 2.6.1.58, 2.6.1.9
   2-Oxoglutarate + L-phenylalanine <-> L-glutamate + keto-phenylpyruvate  (cytoplasm)
   Genes: 1234365.3.704_10_21.peg

Subsystem: Phenylalanine metabolism